One subsystem of GCA_900447045.1 (dienerlab/2026_strain_course), a genome-scale metabolic model of an organism or community that the file does not name: 3 reactions and 4 genes.

- H2O + NAD + L-Glutamate <-> H+ + NH3 + NADH + 2-Oxoglutarate in the cytosol. L-Glutamate:NAD+ oxidoreductase (deaminating) (EC 1.4.1.3), encoded by UAWH01000014_1_583.
- Glutaconyl-1-CoA -> CO2 + Crotonyl-CoA in the cytosol. Glutaconyl-1-CoA carboxy-lyase (EC 1.3.8.6), encoded by UAWH01000014_1_135.
- 2 NADH + Crotonyl-CoA + 2 Oxidizedferredoxin -> 2 NAD + Butyryl-CoA + 2 Reducedferredoxin in the cytosol. Butyryl-CoA dehydrogenase (Etf complex) (EC 1.3.1.109), encoded by UAWH01000014_1_136 or UAWH01000014_1_137.

Genes: UAWH01000014_1_583, UAWH01000014_1_135, UAWH01000014_1_136, UAWH01000014_1_137

Subsystem: L-glutamate degradation XI (reductive Stickland reaction)